One subsystem of Gut microbiome atlas model msp_0198, a genome-scale metabolic model of Coprobacter secundus == Gabonia massiliensis (metagenomic species pangenome msp_0198): 70 reactions.
The model file names no subsystems; reactions are grouped by the subsystem or pathway that their identifiers have in BiGG, VMH, KEGG or MetaCyc, so a group may be only a fragment of its pathway.

reaction | equation | compartment | EC | gene rule | PMID
ATP phosphohydrolase (protein-secreting) | H2O + ATP => ADP + Phosphate + H+ | cytosol | 3.6.1.3, 3.6.1.5, 3.6.1.8, 3.6.1.15, 3.6.3.1, 3.6.3.2, 3.6.3.3, 3.6.3.4, 3.6.3.5, 3.6.3.6, 3.6.3.7, 3.6.3.8, 3.6.3.9, 3.6.3.10, 3.6.3.11, 3.6.3.12, 3.6.3.14, 3.6.3.15, 3.6.3.16, 3.6.3.17, 3.6.3.18, 3.6.3.19, 3.6.3.20, 3.6.3.21, 3.6.3.22, 3.6.3.23, 3.6.3.24, 3.6.3.25, 3.6.3.26, 3.6.3.27, 3.6.3.28, 3.6.3.29, 3.6.3.30, 3.6.3.31, 3.6.3.32, 3.6.3.33, 3.6.3.34, 3.6.3.35, 3.6.3.36, 3.6.3.37, 3.6.3.38, 3.6.3.39, 3.6.3.40, 3.6.3.41, 3.6.3.42, 3.6.3.43, 3.6.3.44, 3.6.3.46, 3.6.3.47, 3.6.3.48, 3.6.3.49, 3.6.3.50, 3.6.3.51, 3.6.3.52, 3.6.3.53, 3.6.4.1, 3.6.4.2, 3.6.4.3, 3.6.4.4, 3.6.4.5, 3.6.4.6, 3.6.4.7, 3.6.4.8, 3.6.4.9, 3.6.4.10, 3.6.4.11, 3.6.1.- | - | -
ATP pyrophosphohydrolase | H2O + ATP => PPi + AMP | cytosol | 3.6.1.8 | - | -
ATP pyrophosphate-lyase (cyclizing) | ATP => PPi + cAMP | cytosol | 4.6.1.1 | - | -
Adenosine 3',5'-phosphate 5'-nucleotidohydrolase | H2O + cAMP => AMP | cytosol | 3.1.4.17 | - | -
ATP:AMP phosphotransferase | ATP + AMP <=> 2 ADP | cytosol | 2.7.4.3 | - | -
Urea amidohydrolase | H2O + 2 H+ + Urea => CO2 + 2 NH3 | cytosol | 3.5.1.5 | - | -
ATP:carbamate phosphotransferase | ATP + CO2 + NH3 <=> ADP + H+ + Carbamoylphosphate | cytosol | 2.7.2.2 | - | -
AMP phosphoribohydrolase | H2O + AMP <=> ribose-5-phosphate + Adenine | cytosol | 3.2.2.4 | - | -
AMP:pyrophosphate phosphoribosyltransferase | PRPP + Adenine => PPi + AMP | cytosol | 2.4.2.7, 2.4.2.8 | - | -
Adenosine:orthophosphate ribosyltransferase | Phosphate + H+ + Adenosine <=> Adenine + Ribose 1-phosphate | cytosol | 2.4.2.1 | - | -
Deoxyadenosine:orthophosphate ribosyltransferase | Phosphate + H+ + Deoxyadenosine <=> Adenine + deoxyribose-1-phosphate | cytosol | 2.4.2.1, 2.4.2.4 | - | -
Deoxyguanosine:orthophosphate ribosyltransferase | Phosphate + H+ + Deoxyguanosine <=> Guanine + deoxyribose-1-phosphate | cytosol | 2.4.2.1, 2.4.2.4 | - | -
GMP:pyrophosphate phosphoribosyltransferase | PRPP + Guanine => PPi + GMP | cytosol | 2.4.2.7, 2.4.2.8, 2.4.2.22 | - | -
ATP:(d)GMP phosphotransferase | ATP + GMP <=> ADP + GDP | cytosol | 2.7.4.8 | - | -
NADH:guanosine-5'-phosphate oxidoreductase(deaminating) | NADPH + 2 H+ + GMP => NADP + NH3 + IMP | cytosol | 1.6.6.8, 1.7.1.7 | - | -
Inosine 5'-monophosphate phosphohydrolase | H2O + IMP => Phosphate + H+ + Inosine | cytosol | 3.1.3.5, 3.1.3.5 | - | -
inosine:orthophosphate ribosyltransferase | Phosphate + H+ + Inosine <=> HYXN + Ribose 1-phosphate | cytosol | 2.4.2.1, 2.4.2.15 | - | -
IMP:pyrophosphate phosphoribosyltransferase | PRPP + HYXN => PPi + IMP | cytosol | 2.4.2.8 | - | -
IMP 1,2-hydrolase (decyclizing) | H2O + IMP <=> FAICAR | cytosol | 3.5.4.10 | - | -
IMP:NAD+ oxidoreductase | H2O + NAD + IMP <=> NADH + H+ + XMP | cytosol | 1.1.1.205 | - | -
Xanthosine-5'-phosphate:ammonia ligase (AMP-forming) | ATP + NH3 + XMP <=> PPi + AMP + H+ + GMP | cytosol | 6.3.4.1, 6.3.5.2 | - | -
Guanosine 5'-monophosphate phosphohydrolase | H2O + GMP => Phosphate + H+ + Guanosine | cytosol | 3.1.3.5, 3.1.3.5 | - | -
guanosine:orthophosphate ribosyltransferase | Phosphate + H+ + Guanosine <=> Guanine + Ribose 1-phosphate | cytosol | 2.4.2.1, 2.4.2.15 | - | -
Guanine aminohydrolase | H2O + H+ + Guanine => NH3 + XAN | cytosol | 3.5.4.3 | - | -
XMP:pyrophosphate phosphoribosyltransferase | PRPP + XAN => PPi + XMP | cytosol | 2.4.2.22, 2.4.2.8 | - | -
Xanthosine-5'-phosphate:L-glutamine amido-ligase (AMP-forming) | H2O + ATP + L-Glutamine + XMP => PPi + AMP + L-Glutamate + H+ + GMP | cytosol | 6.3.5.2 | - | -
Xanthosine 5'-phosphate phosphohydrolase | H2O + XMP => Phosphate + H+ + Xanthosine | cytosol | 3.1.3.5, 3.1.3.5 | - | -
Xanthosine:orthophosphate ribosyltransferase | Phosphate + H+ + Xanthosine <=> XAN + Ribose 1-phosphate | cytosol | 2.4.2.1 | - | -
IMP:L-aspartate ligase (GDP-forming) | GTP + L-Aspartate + IMP <=> Phosphate + GDP + 2 H+ + Adenylosuccinate | cytosol | 6.3.4.4 | - | -
N6-(1,2-Dicarboxyethyl)AMP AMP-lyase | Adenylosuccinate <=> AMP + Fumarate | cytosol | 4.3.2.2 | - | -
1-(5'-Phosphoribosyl)-5-amino-4-(N-succinocarboxamide)-imidazole | SAICAR <=> Fumarate + AICAR | cytosol | 4.3.2.2 | - | -
10-Formyltetrahydrofolate:5'-phosphoribosyl-5-amino-4- | 10-Formyltetrahydrofolate + AICAR => Tetrahydrofolate + FAICAR | cytosol | 2.1.2.3 | - | -
Deoxyinosine:orthophosphate ribosyltransferase | Phosphate + H+ + Deoxyinosine <=> HYXN + deoxyribose-1-phosphate | cytosol | 2.4.2.1, 2.4.2.4 | - | -
Adenosine 5'-monophosphate phosphohydrolase | H2O + AMP => Phosphate + H+ + Adenosine | cytosol | 3.1.3.5, 3.1.3.5 | - | -
ATP:adenosine 5'-phosphotransferase | ATP + Adenosine => ADP + AMP | cytosol | 2.7.1.20, 2.7.1.74 | - | -
P1,P3-Bis(5'-adenosyl) triphosphate adenylohydrolase | H2O + ApppA => ADP + AMP | cytosol | 3.6.1.29 | - | -
Guanosine 5'-triphosphate pyrophosphohydrolase | H2O + GTP => PPi + GMP | cytosol | 3.6.1.8, 3.6.1.19 | - | -
ATP:GTP 3'-pyrophosphotransferase | ATP + GTP => AMP + Guanosine 5'-triphosphate,3'-diphosphate | cytosol | 2.7.6.5 | - | -
Guanosine 3'-diphosphate 5'-triphosphate 5'-phosphohydrolase | H2O + Guanosine 5'-triphosphate,3'-diphosphate => Phosphate + H+ + Guanosine 3',5'-bis(diphosphate) | cytosol | 3.6.1.11, 3.6.1.40 | - | -
Guanosine-3',5'-bis(diphosphate) 3'-pyrophosphohydrolase | H2O + Guanosine 3',5'-bis(diphosphate) => PPi + GDP | cytosol | 3.1.7.2 | - | -
GTP:pyruvate O2-phosphotransferase | GDP + Phosphoenolpyruvate => Pyruvate + GTP | cytosol | 2.7.1.40 | - | -
GTP pyrophosphate-lyase (cyclizing) | GTP => PPi + cGMP | cytosol | 4.6.1.1, 4.6.1.2 | - | -
Inosine 5'-triphosphate pyrophosphohydrolase | H2O + ITP => PPi + IMP | cytosol | 3.6.1.8, 3.6.1.19 | - | -
ADPribose ribophosphohydrolase | H2O + ADPribose => AMP + ribose-5-phosphate | cytosol | 3.6.1.13 | - | -
5-Phosphoribosylamine:pyrophosphate phosphoribosyltransferase | H2O + L-Glutamine + PRPP => PPi + L-Glutamate + 5-Phosphoribosylamine | cytosol | 2.4.2.14 | - | -
5-Phospho-D-ribosylamine:glycine ligase (ADP-forming) | ATP + Glycine + 5-Phosphoribosylamine => ADP + Phosphate + H+ + GAR | cytosol | 6.3.4.13 | - | -
10-Formyltetrahydrofolate:5'-phosphoribosylglycinamide | 10-Formyltetrahydrofolate + GAR => H+ + Tetrahydrofolate + N-Formyl-GAR | cytosol | 2.1.2.2 | - | -
5'-Phosphoribosylformylglycinamide:L-glutamine amido-ligase | H2O + ATP + L-Glutamine + N-Formyl-GAR => ADP + Phosphate + L-Glutamate + H+ + 5'-Phosphoribosylformylglycinamidine | cytosol | 6.3.5.3 | - | -
2-(Formamido)-N1-(5-phosphoribosyl)acetamidine cyclo-ligase | ATP + 5'-Phosphoribosylformylglycinamidine <=> ADP + Phosphate + H+ + AIR | cytosol | 6.3.3.1 | - | -
XTP pyrophosphohydrolase | H2O + XTP => PPi + XMP | cytosol | 3.6.1.19 | - | -
2'-Deoxyinosine-5'-triphosphate pyrophosphohydrolase | H2O + dITP => PPi + dIMP | cytosol | 3.6.1.19 | - | -
2',3'-Cyclic AMP 3'-nucleotidohydrolase | H2O + 2',3'-Cyclic AMP => 3'-AMP | cytosol | 3.1.4.16 | - | -
3'-Adenosine monophosphate phosphohydrolase | H2O + 3'-AMP => Phosphate + H+ + Adenosine | cytosol | 3.1.3.6 | - | -
1-(5'-Phosphoribosyl)-5-amino-4-imidazolecarboxamide:pyrophosphate | PRPP + 5-Amino-4-imidazolecarboxyamide => PPi + AICAR | cytosol | 2.4.2.7 | - | -
1-(5-Phosphoribosyl)-5-amino-4-carboxyimidazole:L-aspartate ligase | ATP + L-Aspartate + 5'-Phosphoribosyl-4-carboxy-5-aminoimidazole => ADP + Phosphate + 2 H+ + SAICAR | cytosol | 6.3.2.6 | - | -
2',3'-Cyclic GMP 3'-nucleotidohydrolase | H2O + 2',3'-Cyclic GMP => Gp | cytosol | 3.1.4.16 | - | -
Guanosine 3'-phosphate phosphohydrolase | H2O + Gp => Phosphate + H+ + Guanosine | cytosol | 3.1.3.6 | - | -
5-carboxyamino-1-(5-phospho-D-ribosyl)imidazole carboxymutase | 5'-Phosphoribosyl-4-carboxy-5-aminoimidazole => H+ + 5-phosphoribosyl-5-carboxyaminoimidazole | cytosol | 5.4.99.18 | - | -
Ribonucleotide reductase: GDP | GDP + trdrd => H2O + dGDP + trdox | cytosol | 1.17.4.1 | - | -
dATP:pyruvate O2-phosphotransferase | Phosphoenolpyruvate + dGDP => Pyruvate + dGTP | cytosol | 2.7.1.40 | - | -
2'-Deoxyguanosine 5'-triphosphate pyrophosphohydrolase | H2O + dGTP => PPi + dGMP | cytosol | 3.6.1.19 | - | -
2'-Deoxyguanosine 5'-monophosphate phosphohydrolase | H2O + dGMP => Phosphate + H+ + Deoxyguanosine | cytosol | 3.1.3.5, 3.1.3.5 | - | -
dGTP triphosphohydrolase | H+ + Deoxyguanosine + Triphosphate => H2O + dGTP | cytosol | 3.1.5.1 | - | -
ATP:(d)GMP phosphotransferase | ATP + dGMP <=> ADP + dGDP | cytosol | 2.7.4.12, 2.7.4.8 | - | -
Ribonucleotide reductase: GTP | GTP + trdrd => H2O + dGTP + trdox | cytosol | 1.17.4.2 | - | -
ADP:ATP adenylyltransferase | Phosphate + H+ + AppppA => ATP + ADP | cytosol | 2.7.7.53 | - | -
3'-Phosphoadenylylsulfate nucleotidohydrolase | H2O + 3-phosphoadenylylsulfate => Adenosine 3-5-bisphosphate + Sulfate + H+ | cytosol | 3.6.1.9, 3.6.2.2 | - | -
ATP:sulfate adenylyltransferase | ATP + Sulfate + H+ => PPi + APS | cytosol | 2.7.7.4 | - | -
ATP:adenylylsulfate 3'-phosphotransferase | ATP + APS => ADP + 3-phosphoadenylylsulfate | cytosol | 2.7.1.25 | - | -
APS:ATP adenylyltransferase | ATP + APS => Sulfate + H+ + AppppA | cytosol | 2.7.7.53 | - | -

Subsystem: Purine metabolism